Fatty acid synthesis in Homo sapiens
Subsystem of reconC (resendislab/Modeling_Heterogeneity_Cancer_Metabolism_MICOM), a genome-scale metabolic model of Homo sapiens. It holds 22 reactions and 8 genes.

reaction | equation | compartment | EC | gene rule | PMID
DESAT18_10: fatty acyl-CoA desaturase (n-C18:2CoA -> n-C18:3CoA) | dioxygen + proton + NADH(2-) + alpha-linolenoyl-CoA => 2 water + NAD(1-) + (6Z,9Z,12Z,15Z)-octadecatetraenoyl-CoA(4-) | cytoplasm | 1.14.19.1 | FADS2 | -
DESAT18_9: fatty acyl-CoA desaturase (n-C18:2CoA -> n-C18:3CoA) | dioxygen + proton + NADH(2-) + linoleoyl-CoA => 2 water + NAD(1-) + gamma-linolenoyl-CoA(4-) | cytoplasm | 1.14.99.25 | FADS1 or FADS2 | -
FAEL183: fatty-acyl-CoA elongation (n-C18:3CoA) | dioxygen + 5 proton + 4 NADPH(4-) + malonyl-CoA(5-) + gamma-linolenoyl-CoA(4-) => 3 water + 4 NADP(3-) + carbon dioxide + coenzyme A(4-) + all-cis-icosa-8,11,14-trienoyl-CoA | cytoplasm | 2.3.1.86 | ELOVL4 or ELOVL2 or ELOVL6 or ELOVL5 | 11138005, 15189125
DESAT20_1: fatty acyl-CoA desaturase (n-C20:3CoA -> n-C20:4CoA) | dioxygen + proton + NADH(2-) + all-cis-icosa-8,11,14-trienoyl-CoA => 2 water + NAD(1-) + arachidonoyl-CoA(4-) | cytoplasm | 1.14.19.1 | FADS1 | -
RE3242C: RE3242 | proton + NADPH(4-) + 3-oxo-cis-9-octadecenoyl-CoA <=> NADP(3-) + 3(S)-hydroxy-cis-9-octadecenoyl-CoA | cytoplasm | - | - | 10970790
RE3243C: RE3243 | 3(S)-hydroxy-cis-9-octadecenoyl-CoA <=> water + trans,cis-2,9-octadecadienoyl-CoA | cytoplasm | - | - | 10970790, 11567032, 2114179
RE3244C: RE3244 | proton + NADPH(4-) + trans,cis-2,9-octadecadienoyl-CoA <=> NADP(3-) + oleoyl-CoA(4-) | cytoplasm | - | - | 10970790
DESAT18_6: fatty acyl-CoA desaturase (n-C18:1CoA -> n-C18:2CoA) | dioxygen + proton + NADH(2-) + oleoyl-CoA(4-) => 2 water + NAD(1-) + linoelaidyl coenzyme A | cytoplasm | 1.14.99.25 | FADS2 | -
FAS80COA_L: fatty acyl-CoA synthase (n-C8:0CoA), lumped reaction | 9 proton + 6 NADPH(4-) + acetyl-CoA(4-) + 3 malonyl-CoA(5-) => 3 water + 6 NADP(3-) + 3 carbon dioxide + 3 coenzyme A(4-) + octanoyl-CoA(4-) | cytoplasm | 2.3.1.86 | FASN | 11756679, 15507492, 2669958
FAS100COA: fatty acyl-CoA synthase (n-C10:0CoA) | 3 proton + 2 NADPH(4-) + malonyl-CoA(5-) + octanoyl-CoA(4-) => water + 2 NADP(3-) + carbon dioxide + coenzyme A(4-) + decanoyl-CoA(4-) | cytoplasm | 2.3.1.86 | (ELOVL2 and ELOVL6 and ELOVL5 and FASN) or FASN | 11756679, 15507492, 2669958
FAS120COA: fatty-acyl-CoA synthase (n-C12:0CoA) | 3 proton + 2 NADPH(4-) + malonyl-CoA(5-) + decanoyl-CoA(4-) => water + 2 NADP(3-) + carbon dioxide + coenzyme A(4-) + lauroyl-CoA(4-) | cytoplasm | 2.3.1.86 | (ELOVL2 and ELOVL6 and ELOVL5 and FASN) or FASN | 11756679, 15507492
FAS140COA: fatty-acyl-CoA synthase (n-C14:0CoA) | 3 proton + 2 NADPH(4-) + malonyl-CoA(5-) + lauroyl-CoA(4-) => water + 2 NADP(3-) + carbon dioxide + coenzyme A(4-) + myristoyl-CoA(4-) | cytoplasm | 2.3.1.86 | (ELOVL2 and ELOVL6 and ELOVL5 and FASN) or FASN | 11756679, 15507492, 2669958
FAS160COA: fatty-acyl-CoA synthase (n-C16:0CoA) | 3 proton + 2 NADPH(4-) + malonyl-CoA(5-) + myristoyl-CoA(4-) => water + 2 NADP(3-) + carbon dioxide + coenzyme A(4-) + palmitoyl-CoA(4-) | cytoplasm | 2.3.1.86 | (ELOVL2 and ELOVL6 and ELOVL5 and FASN) or FASN | 11756679, 15507492, 2669958
DESAT16_2: palmitoyl-CoA desaturase (n-C16:0CoA -> n-C16:1CoA) | dioxygen + proton + NADH(2-) + palmitoyl-CoA(4-) => 2 water + NAD(1-) + (E)-hexadec-2-enoyl-CoA(4-) | cytoplasm | 1.14.19.1 | SCD | 14967823
FAS180COA: fatty-acyl-CoA synthase (n-C18:0CoA) | 3 proton + 2 NADPH(4-) + malonyl-CoA(5-) + palmitoyl-CoA(4-) => water + 2 NADP(3-) + carbon dioxide + coenzyme A(4-) + stearoyl-CoA(4-) | cytoplasm | 2.3.1.86 | (ELOVL2 and ELOVL6 and ELOVL5 and FASN) or FASN | 11756679, 15507492, 2669958
DESAT18_3: stearoyl-CoA desaturase (n-C18:0CoA -> n-C18:1CoA) | dioxygen + proton + NADH(2-) + stearoyl-CoA(4-) => 2 water + NAD(1-) + oleoyl-CoA(4-) | cytoplasm | 1.14.19.1 | SCD | 14967823
DESAT18_4: stearoyl-CoA desaturase (n-C18:0CoA -> n-C18:1CoA) | dioxygen + proton + NADH(2-) + stearoyl-CoA(4-) => 2 water + NAD(1-) + (11E)-octadecenoyl-CoA(4-) | cytoplasm | 1.14.19.1 | SCD | 14967823
DESAT18_7: fatty acyl-CoA desaturase (n-C18:1CoA -> n-C18:2CoA) | dioxygen + proton + NADH(2-) + (11E)-octadecenoyl-CoA(4-) => 2 water + NAD(1-) + linoelaidyl coenzyme A | cytoplasm | 1.14.19.1 | FADS2 | -
DESAT18_5: stearoyl-CoA desaturase (n-C18:0CoA -> n-C18:1CoA) | dioxygen + proton + NADH(2-) + stearoyl-CoA(4-) => 2 water + NAD(1-) + trans-2-octadecenoyl-CoA | cytoplasm | 1.14.19.1 | SCD | 14967823
DESAT18_8: fatty acyl-CoA desaturase (n-C18:1CoA -> n-C18:2CoA) | dioxygen + proton + NADH(2-) + trans-2-octadecenoyl-CoA => 2 water + NAD(1-) + linoelaidyl coenzyme A | cytoplasm | 1.14.99.25 | FADS2 | -
RE0583C: RE0583 | proton + NADPH(4-) + trans-2-octadecenoyl-CoA => NADP(3-) + stearoyl-CoA(4-) | cytoplasm | - | - | 10479480
RE3241C: RE3241 | proton + malonyl-CoA(5-) + palmitoleoyl-CoA(4-) => carbon dioxide + coenzyme A(4-) + 3-oxo-cis-9-octadecenoyl-CoA | cytoplasm | - | ELOVL4 or ELOVL2 or ELOVL6 or ELOVL5 | 10970790

Genes: SCD, FADS2, FADS1, ELOVL4, ELOVL2, ELOVL6, ELOVL5, FASN